Path2Models BMID000000140603: Cyanoamino acid metabolism
Organism: Synechococcus sp. (strain WH7803)
12 reactions and 7 genes.
The model assigns no subsystems; reactions are grouped by the KEGG pathway of their KEGG reaction, so a group may be only a fragment of its pathway. Arrows are two-way because the pipeline did not curate directions.

- (6R)-5,10-methylenetetrahydrofolate + H2O + glycine <=> L-serine + (6S)-5,6,7,8-tetrahydrofolate in the intracellular. 5,10-Methylenetetrahydrofolate:glycine hydroxymethyltransferase (EC 2.1.2.1), encoded by SynWH7803_0303 or SynWH7803_2457.
- H(+) + 2 H2O + alpha-aminopropionitrile <=> NH4(+) + alanine in the intracellular. alpha-Aminopropiononitrile aminohydrolase (EC 3.5.5.1), encoded by SynWH7803_1035.
- NH4(+) + L-aspartate(1-) <=> L-asparagine zwitterion + H2O in the intracellular. L-Asparagine amidohydrolase (EC 3.5.1.1, 3.5.1.38, 3.5.5.4), encoded by SynWH7803_1425 or SynWH7803_2334.
- H(+) + diphosphate(3-) + AMP + L-asparagine zwitterion <=> NH4(+) + ATP + L-aspartate(1-) in the intracellular. L-aspartate:ammonia ligase (AMP-forming) (EC 6.3.1.1, 6.3.5.4), encoded by SynWH7803_1425 or SynWH7803_2334.
- 2 H2O + gamma-Amino-gamma-cyanobutanoate <=> NH4(+) + glutamate(1-) in the intracellular. gamma-Amino-gamma-cyanobutanoate aminohydrolase (EC 3.5.5.1), encoded by SynWH7803_1035.
- H2O + gamma-Glutamyl-beta-cyanoalanine <=> H(+) + 3-cyano-L-alaninate + L-glutamate in the intracellular. (5-Glutamyl)-peptide:amino-acid 5-glutamyltransferase (EC 2.3.2.2), encoded by SynWH7803_0866.
- H2O + gamma-glutamyl-beta-aminopropiononitrile <=> β-aminopropionitrile + L-glutamate in the intracellular. gamma-Glutamyl-beta-aminopropiononitrile amidohydrolase (EC 2.3.2.2), encoded by SynWH7803_0866.
- H2O + linamarin <=> beta-D-glucose + 2-hydroxy-2-methylpropanenitrile in the intracellular. RXN-5341.c (EC 3.2.1.21), encoded by SynWH7803_2219.
- beta-D-glucose + (2R)-2-hydroxy-2-methylbutanenitrile <=> lotaustralin + H2O in the intracellular. RXN-9674.c (EC 3.2.1.21), encoded by SynWH7803_2219.
- H2O + dhurrin <=> beta-D-glucose + (S)-4-hydroxymandelonitrile in the intracellular. RXN-9588.c (EC 3.2.1.-, 3.2.1.21), encoded by SynWH7803_2219.
- H2O + (R)-amygdalin <=> (R)-prunasin + D-glucopyranose in the intracellular. amygdalin beta-glucosidase (EC 3.2.1.117, 3.2.1.21), encoded by SynWH7803_2219.
- H2O + (R)-prunasin <=> mandelonitrile + D-glucopyranose in the intracellular. (R)-Prunasin beta-D-glucohydrolase (EC 3.2.1.118, 3.2.1.21), encoded by SynWH7803_2219.